L-methionine biosynthesis I in an organism or community that the file does not name
Subsystem of Generated from BioCyc Pathway/Genome Database (bioasp/shogen), a genome-scale metabolic model of an organism or community that the file does not name. It holds 3 reactions.
The model file names no subsystems; reactions are grouped by the subsystem or pathway that their identifiers have in BiGG, VMH, KEGG or MetaCyc, so a group may be only a fragment of its pathway.

reaction | equation | compartment | EC | gene rule | PMID
HOMSUCTRAN-RXN: Succinyl-CoA:L-homoserine O-succinyltransferase | L-homoserine: C4H9NO3 + succinyl-CoA: C25H35N7O19P3S → O-succinyl-L-homoserine: C8H12NO6 + coenzyme A: C21H32N7O16P3S | CCO-CYTOSOL | - | - | -
O-SUCCHOMOSERLYASE-RXN: 4-O-succinyl-L-homoserine:L-cysteine S-(3-amino-3-carboxypropyl)transferase | L-cysteine: C3H7NO2S + O-succinyl-L-homoserine: C8H12NO6 → H+: H + succinate: C4H4O4 + L-cystathionine: C7H14N2O4S | CCO-CYTOSOL | - | - | -
HOMOCYSMET-RXN: 5-methyltetrahydropteroyltri-L-glutamate:L-homocysteine S-methyltransferase | 4 H+: H + 5-methyltetrahydropteroyltri-L-glutamate: C30H35N9O12 + L-homocysteine: C4H9NO2S → L-methionine: C5H11NO2S + tetrahydropteroyl tri-L-glutamate: C29H37N9O12 | CCO-CYTOSOL | - | - | -